Galactose metabolism in Listeria monocytogenes
Subsystem of Listeria_monocytogenes_SLCC_7179 (opencobra/cobratoolbox), a genome-scale metabolic model of Listeria monocytogenes. It holds 7 reactions and 6 genes.

reaction | equation | compartment | EC | gene rule | PMID
GLTPD: Galactitol-1-phosphate dehydrogenase | NAD+ + Galactitol 1-phosphate <=> H+ + NADH + D-Tagatose 6-phosphate | cytosol | 1.1.1.251, 1.1.1. | 879090.7.peg.2648 or 879090.7.peg.2647 or 879090.7.peg.482 | -
LACZ: b-galactosidase | H2O + Lactose => D-glucose + D-Galactose | cytosol | 3.2.1.108, 3.2.1.23 | - | -
GALK: galactokinase | ATP + D-Galactose => H+ + ADP + (2R,3R,4S,5R,6R)-3,4,5-trihydroxy-6-(hydroxymethyl)oxan-2-yl phosphate | cytosol | - | - | -
UGLT: UDPglucose--hexose-1-phosphate uridylyltransferase | UDPglucose + (2R,3R,4S,5R,6R)-3,4,5-trihydroxy-6-(hydroxymethyl)oxan-2-yl phosphate <=> D-Glucose 1-phosphate + UDP-D-galactose(2-) | cytosol | 2.7.7.12 | - | -
GALU: UTP-glucose-1-phosphate uridylyltransferase | H+ + UTP + D-Glucose 1-phosphate <=> Diphosphate + UDPglucose | cytosol | - | 879090.7.peg.1063 | -
UDPG4E: UDPglucose 4-epimerase | UDPglucose <=> UDP-D-galactose(2-) | cytosol | 5.1.3.2 | 879090.7.peg.2393 | -
TGBPA: Tagatose-bisphosphate aldolase | D-Tagatose 1,6-biphosphate <=> Dihydroxyacetone phosphate + Glyceraldehyde 3-phosphate | cytosol | 4.1.2.40 | 879090.7.peg.2117 | -